De Novo Triacylglycerol Biosynthesis TG(20:4(8Z,11Z,14Z,17Z)/20:4(8Z,11Z,14Z,17Z)/20:5(5Z,8Z,11Z,14Z,17Z)) (SMP0068119, PW069129)

Organism: Mus musculus
Category: Metabolic
Propagated by homology from PW026871

Description:
A triglyceride (TG, triacylglycerol, TAG, or triacylglyceride) is an ester derived from glycerol and three fatty acids. Triglycerides are the main constituents of body fat in humans and other animals, as well as vegetable fat. They are also present in the blood to enable the bidirectional transference of adipose fat and blood glucose from the liver, and are a major component of human skin oils (Wikipedia). De novo biosynthesis of triglycerides is also known as the phosphatidic acid pathway, and it is mainly associated with the liver and adipose tissue. All membrane-localized enzymes are coloured dark green in the image. First, dihydroxyacetone phosphate (or glycerone phosphate) from glycolysis is used by the cytosolic enzyme glycerol-3-phosphate dehydrogenase [NAD(+)] to synthesize sn-glycerol 3-phosphate. Second, the mitochondrial outer membrane enzyme glycerol-3-phosphate acyltransferase esterifies an acyl-group to the sn-1 position of sn-glycerol 3-phosphate to form 1-acyl-sn-glycerol 3-phosphate (lysophosphatidic acid or LPA). The next three steps are localized to the endoplasmic reticulum membrane. The enzyme 1-acyl-sn-glycerol-3-phosphate acyltransferase converts LPA into phosphatidic acid (1,2-diacyl-sn-glycerol 3-phosphate) by esterifying an acyl-group to the sn-2 position of the glycerol backbone. Next, magnesium-dependent phosphatidate phosphatase catalyzes the conversion of phosphatidic acid into diacylglycerol. Last, the enzyme diacylglycerol O-acyltransferase synthesizes triacylglycerol from diacylglycerol and a fatty acyl-CoA.

Proteins:
Diacylglycerol O-acyltransferase 1 (Dgat1, Q9Z2A7); Glycerol-3-phosphate acyltransferase 1, mitochondrial (Gpam, Q61586); Phosphatidate phosphatase LPIN1 (Lpin1, Q91ZP3); 1-acyl-sn-glycerol-3-phosphate acyltransferase beta (Agpat2, Q8K3K7); Glycerol-3-phosphate dehydrogenase [NAD(+)], cytoplasmic (Gpd1, P13707)

Metabolites:
Coenzyme A; DG(20:4(8Z,11Z,14Z,17Z)/20:4(8Z,11Z,14Z,17Z)/0:0); Dihydroxyacetone phosphate; Eicosapentaenoyl-CoA; Eicosatetraenoyl-CoA; Glycerol 3-phosphate; Hydrogen Ion; LPA(20:4(8Z,11Z,14Z,17Z)/0:0); NAD; NADH; PA(20:4(8Z,11Z,14Z,17Z)/20:4(8Z,11Z,14Z,17Z)); Phosphate; TG(20:4(8Z,11Z,14Z,17Z)/20:4(8Z,11Z,14Z,17Z)/20:5(5Z,8Z,11Z,14Z,17Z)); Water

Reactions:
1. NADH + Dihydroxyacetone phosphate + Hydrogen Ion => NAD + Glycerol 3-phosphate; enzyme: Glycerol-3-phosphate dehydrogenase [NAD(+)], cytoplasmic (Gpd1)
2. Eicosatetraenoyl-CoA + Glycerol 3-phosphate => Coenzyme A + LPA(20:4(8Z,11Z,14Z,17Z)/0:0); enzyme: Glycerol-3-phosphate acyltransferase 1, mitochondrial (Gpam)
3. Transport: LPA(20:4(8Z,11Z,14Z,17Z)/0:0) [Mitochondrial Outer Membrane] => LPA(20:4(8Z,11Z,14Z,17Z)/0:0) [Endoplasmic Reticulum Membrane]
4. LPA(20:4(8Z,11Z,14Z,17Z)/0:0) + Eicosatetraenoyl-CoA => Coenzyme A + PA(20:4(8Z,11Z,14Z,17Z)/20:4(8Z,11Z,14Z,17Z)); enzyme: 1-acyl-sn-glycerol-3-phosphate acyltransferase beta (Agpat2)
5. Water + PA(20:4(8Z,11Z,14Z,17Z)/20:4(8Z,11Z,14Z,17Z)) => DG(20:4(8Z,11Z,14Z,17Z)/20:4(8Z,11Z,14Z,17Z)/0:0) + Phosphate; enzyme: Phosphatidate phosphatase LPIN1 (Lpin1)
6. DG(20:4(8Z,11Z,14Z,17Z)/20:4(8Z,11Z,14Z,17Z)/0:0) + Eicosapentaenoyl-CoA => Coenzyme A + TG(20:4(8Z,11Z,14Z,17Z)/20:4(8Z,11Z,14Z,17Z)/20:5(5Z,8Z,11Z,14Z,17Z)); enzyme: Diacylglycerol O-acyltransferase 1 (Dgat1)

Linked pathways:
Glycolysis via Dihydroxyacetone phosphate

References:
PMID 8944226